One subsystem of Path2Models BMID000000140741, a genome-scale metabolic model of Dehalococcoides sp. (strain CBDB1): 4 reactions and 7 genes.
The model assigns no subsystems; reactions are grouped by the KEGG pathway of their KEGG reaction, so a group may be only a fragment of its pathway. Arrows are two-way because the pipeline did not curate directions.

1. R03898, EC 4.2.1.35
   H2O + citraconate(2-) ⇌ D-erythro-3-methylmalate(2-)  (intracellular)
   Genes: cbdb_A805 or cbdb_A806
   KEGG R03898

2. (2R,3S)-3-methylmalate:NAD+ oxidoreductase, EC 1.1.1.85, 1.1.1.n5
   NADH(2-) + CO(2) + 2-oxobutanoate ⇌ D-erythro-3-methylmalate(2-) + NAD(+)  (intracellular)
   Genes: cbdb_A804
   KEGG R00994

3. (R)-2-Methylmalate hydro-lyase, EC 4.2.1.35
   H2O + citraconate(2-) ⇌ D-citramalate(2-)  (intracellular)
   Genes: cbdb_A805 or cbdb_A806
   KEGG R03896

4. pyruvate:pyruvate acetaldehydetransferase (decarboxylating), EC 2.2.1.6, 4.1.3.18
   H(+) + 2 pyruvate ⇌ CO(2) + 2-acetyllactate  (intracellular)
   Genes: cbdb_A812 or cbdb_A813 or MetaCyc_GJXW_703_MONOMER or MetaCyc_GJXW_704_MONOMER
   KEGG R00006, R00226

Subsystem: C5-Branched dibasic acid metabolism